97138.0 (lanl/friendlyNets): Alanine, aspartate and glutamate metabolism
Organism: Clostridium sp. MD294
11 reactions and 17 genes.
The model file names no subsystems; reactions are grouped by the subsystem or pathway that their identifiers have in BiGG, VMH, KEGG or MetaCyc, so a group may be only a fragment of its pathway.

- H2O + 2 ATP + CO2 + NH3 => Carbamoylphosphate + 2 ADP + Phosphate + 3 H+ in the cytosol. Carbon-dioxide:ammonia ligase (ADP-forming,carbamate-phosphorylating) (EC 6.3.4.16, 6.3.4.16-), encoded by USF29347.1.
- Citrulline + ATP + L-Aspartate => PPi + AMP + 2 H+ + L-Argininosuccinate in the cytosol. L-Citrulline:L-aspartate ligase (AMP-forming) (EC 6.3.4.5), encoded by USF29682.1.
- L-Argininosuccinate <=> L-Arginine + Fumarate in the cytosol. 2-(Nomega-L-arginino)succinate arginine-lyase (fumarate-forming) (EC 4.3.2.1), encoded by USF29681.1.
- L-Glutamine + H2O + ATP + L-Aspartate => L-Asparagine + PPi + AMP + L-Glutamate + 2 H+ in the cytosol. L-aspartate:L-glutamine amido-ligase (AMP-forming) (EC 6.3.5.4), encoded by USF29588.1 or USF30314.1.
- L-Glutamine + D-fructose-6-phosphate <=> L-Glutamate + D-Glucosamine phosphate in the cytosol. L-glutamine:D-fructose-6-phosphate isomerase (deaminating) (EC 2.6.1.16), encoded by USF29747.1.
- H2O + NAD + L-Glutamate <=> NADH + NH3 + 2-Oxoglutarate + H+ in the cytosol. L-Glutamate:NAD+ oxidoreductase (deaminating) (EC 1.4.1.2, 1.4.1.3, 1.4.1.4), encoded by USF30399.1.
- H2O + NADP + L-Glutamate <=> NADPH + NH3 + 2-Oxoglutarate + H+ in the cytosol. L-Glutamate:NADP+ oxidoreductase (deaminating) (EC 1.4.1.3, 1.4.1.4), encoded by USF29714.1 or USF30399.1.
- 2-Oxoglutarate + L-Aspartate <=> L-Glutamate + Oxaloacetate in the cytosol. L-Aspartate:2-oxoglutarate aminotransferase (EC 2.6.1.1), encoded by USF30973.1 or USF28703.1 or USF28808.1 or USF29638.1 or USF30973.1 or USF29364.1.
- ATP + NH3 + L-Glutamate => ADP + Phosphate + L-Glutamine + H+ in the cytosol. L-Glutamate:ammonia ligase (ADP-forming) (EC 6.3.1.2), encoded by USF30563.1.
- H2O + L-Glutamine => NH3 + L-Glutamate in the cytosol. L-Glutamine amidohydrolase (EC 3.5.1.2, 3.5.1.38, 6.3.5.4), encoded by USF30982.1 or USF29878.1 or USF30983.1.
- L-Glutamine + 6-O-phosphonato-beta-D-fructofuranose => L-Glutamate + D-Glucosamine phosphate in the cytosol. L-glutamine:D-fructose-6-phosphate isomerase (deaminating) (EC 2.6.1.16), no gene assigned.

Genes: USF29588.1, USF30314.1, USF29681.1, USF29747.1, USF30399.1, USF30563.1, USF29347.1, USF30982.1, USF29878.1, USF30983.1, USF29714.1, USF30973.1, USF28703.1, USF28808.1, USF29638.1, USF29364.1, USF29682.1